De Novo Triacylglycerol Biosynthesis TG(18:2(9Z,12Z)/20:1(11Z)/24:1(15Z)) (SMP0090761, PW091781)

Organism: Rattus norvegicus
Category: Metabolic

Description:
A triglyceride (TG, triacylglycerol, TAG, or triacylglyceride) is an ester derived from glycerol and three fatty acids. Triglycerides are the main constituents of body fat in humans and other animals, as well as vegetable fat. They are also present in the blood to enable the bidirectional transference of adipose fat and blood glucose from the liver, and are a major component of human skin oils (Wikipedia). De novo biosynthesis of triglycerides is also known as the phosphatidic acid pathway, and it is mainly associated with the liver and adipose tissue. All membrane-localized enzymes are coloured dark green in the image. First, dihydroxyacetone phosphate (or glycerone phosphate) from glycolysis is used by the cytosolic enzyme glycerol-3-phosphate dehydrogenase [NAD(+)] to synthesize sn-glycerol 3-phosphate. Second, the mitochondrial outer membrane enzyme glycerol-3-phosphate acyltransferase esterifies an acyl-group to the sn-1 position of sn-glycerol 3-phosphate to form 1-acyl-sn-glycerol 3-phosphate (lysophosphatidic acid or LPA). The next three steps are localized to the endoplasmic reticulum membrane. The enzyme 1-acyl-sn-glycerol-3-phosphate acyltransferase converts LPA into phosphatidic acid (1,2-diacyl-sn-glycerol 3-phosphate) by esterifying an acyl-group to the sn-2 position of the glycerol backbone. Next, magnesium-dependent phosphatidate phosphatase catalyzes the conversion of phosphatidic acid into diacylglycerol. Last, the enzyme diacylglycerol O-acyltransferase synthesizes triacylglycerol from diacylglycerol and a fatty acyl-CoA.

Proteins:
Glycerol-3-phosphate dehydrogenase [NAD(+)] (Gpd1l, D3ZAP9); Glycerol-3-phosphate acyltransferase 2, mitochondrial (Gpat2, D3ZI76); 1-acylglycerol-3-phosphate O-acyltransferase 1; Lipin 2; Diacylglycerol O-acyltransferase 1 (Dgat1, Q9ERM3)

Metabolites:
Coenzyme A; DG(18:2(9Z,12Z)/20:1(11Z)/0:0); Dihydroxyacetone phosphate; Glycerol 3-phosphate; Gondoyl-CoA; Hydrogen Ion; LPA(18:2(9Z,12Z)/0:0); Linoleoyl-CoA; NAD; NADH; Nervonoyl-CoA; PA(18:2(9Z,12Z)/20:1(11Z)); Phosphate; TG(18:2(9Z,12Z)/20:1(11Z)/24:1(15Z)); Water

Reactions:
1. NADH + Dihydroxyacetone phosphate + Hydrogen Ion => NAD + Glycerol 3-phosphate; enzyme: Glycerol-3-phosphate dehydrogenase [NAD(+)], cytoplasmic (Gpd1l)
2. Linoleoyl-CoA + Glycerol 3-phosphate => Coenzyme A + LPA(18:2(9Z,12Z)/0:0); enzyme: Glycerol-3-phosphate acyltransferase 2, mitochondrial (Gpat2)
3. Transport: LPA(18:2(9Z,12Z)/0:0) [Mitochondrial Outer Membrane] => LPA(18:2(9Z,12Z)/0:0) [Endoplasmic Reticulum Membrane]
4. Gondoyl-CoA + LPA(18:2(9Z,12Z)/0:0) => Coenzyme A + PA(18:2(9Z,12Z)/20:1(11Z)); enzyme: 1-acylglycerol-3-phosphate O-acyltransferase 1
5. Water + PA(18:2(9Z,12Z)/20:1(11Z)) => DG(18:2(9Z,12Z)/20:1(11Z)/0:0) + Phosphate; enzyme: Lipin 2
6. Nervonoyl-CoA + DG(18:2(9Z,12Z)/20:1(11Z)/0:0) => Coenzyme A + TG(18:2(9Z,12Z)/20:1(11Z)/24:1(15Z)); enzyme: Diacylglycerol O-acyltransferase (Dgat1)

Linked pathways:
Glycolysis via Dihydroxyacetone phosphate